Transport in Subdoligranulum variabile DSM 15176
Subsystem of Subdoligranulum variabile DSM 15176 (cgj-tang/MAMBO_MCMC_run), a genome-scale metabolic model of Subdoligranulum variabile DSM 15176. It holds 61 reactions and 156 genes.
The model file names no subsystems; reactions are grouped by the subsystem or pathway that their identifiers have in BiGG, VMH, KEGG or MetaCyc, so a group may be only a fragment of its pathway.

reaction | equation | compartment | EC | gene rule | PMID
ACGApts: N-Acetyl-D-glucosamine transport via PEP:Pyr PTS | N-acetyl-D-glucosamine [extracellular] + Phosphoenolpyruvate [cytosol] => N-acetyl-D-glucosamine 6-phosphate(2-) [cytosol] + pyruvate [cytosol] | several | 2.7.1.69 | (0000000.0.peg.1465 and 0000000.0.peg.1688 and 0000000.0.peg.1689) or (0000000.0.peg.1465 and 0000000.0.peg.1688 and 0000000.0.peg.1689 and 0000000.0.peg.358 and 0000000.0.peg.4070 and 0000000.0.peg.4518 and 0000000.0.peg.4745 and 0000000.0.peg.4746) or (0000000.0.peg.1688 and 0000000.0.peg.1689 and 0000000.0.peg.4518) or (0000000.0.peg.4518 and 0000000.0.peg.4745 and 0000000.0.peg.4746) | -
ADOCBLabc: Adenosylcobalamin transport via ABC system | Adenosylcobalamin [extracellular] + ATP [cytosol] + H2O [cytosol] => Adenosylcobalamin [cytosol] + ADP [cytosol] + H+ [cytosol] + phosphate [cytosol] | several | - | (0000000.0.peg.1016 and 0000000.0.peg.1017 and 0000000.0.peg.1018 and 0000000.0.peg.106 and 0000000.0.peg.4189 and 0000000.0.peg.4190) or (0000000.0.peg.1016 and 0000000.0.peg.1017 and 0000000.0.peg.1018 and 0000000.0.peg.106 and 0000000.0.peg.4189 and 0000000.0.peg.4190 and 0000000.0.peg.4191 and 0000000.0.peg.5670) or (0000000.0.peg.4189 and 0000000.0.peg.4190 and 0000000.0.peg.4191) | -
ARBTpts: arbutin transport via PEP:Pyr PTS | Arbutin [extracellular] + Phosphoenolpyruvate [cytosol] => Arbutin 6-phosphate [cytosol] + pyruvate [cytosol] | several | - | 0000000.0.peg.1692 or 0000000.0.peg.1692 or 0000000.0.peg.1692 or 0000000.0.peg.2187 or 0000000.0.peg.2187 or 0000000.0.peg.2187 or 0000000.0.peg.238 or 0000000.0.peg.238 or 0000000.0.peg.238 or 0000000.0.peg.4749 or 0000000.0.peg.4749 or 0000000.0.peg.4749 or 0000000.0.peg.5127 or 0000000.0.peg.5127 or 0000000.0.peg.5127 or 0000000.0.peg.5536 or 0000000.0.peg.5536 or 0000000.0.peg.5536 | -
ARBabc: L-arabinose transport via ABC system | L-arabinose [extracellular] + ATP [cytosol] + H2O [cytosol] => ADP [cytosol] + L-arabinose [cytosol] + H+ [cytosol] + phosphate [cytosol] | several | 3.6.3.17 | (0000000.0.peg.1117 and 0000000.0.peg.1118 and 0000000.0.peg.1119) or (0000000.0.peg.1131 and 0000000.0.peg.1132) or (0000000.0.peg.1131 and 0000000.0.peg.1132 and 0000000.0.peg.5085 and 0000000.0.peg.5854 and 0000000.0.peg.961) or (0000000.0.peg.1131 and 0000000.0.peg.5854 and 0000000.0.peg.5855 and 0000000.0.peg.961) or 0000000.0.peg.1305 or 0000000.0.peg.2344 or 0000000.0.peg.3079 or 0000000.0.peg.4378 or (0000000.0.peg.5085 and 0000000.0.peg.5854) or (0000000.0.peg.5838 and 0000000.0.peg.5839 and 0000000.0.peg.5842) or (0000000.0.peg.5854 and 0000000.0.peg.5855) | -
ASNt2r: L-asparagine reversible transport via proton symport | L-asparagine [extracellular] + H+ [extracellular] <=> L-asparagine [cytosol] + H+ [cytosol] | several | - | - | -
ASPt2r: L-aspartate reversible transport via proton symport | L-aspartate(1-) [extracellular] + H+ [extracellular] <=> L-aspartate(1-) [cytosol] + H+ [cytosol] | several | - | - | -
CBL2abc: Cob(II)alamin transport via ABC system | ATP [cytosol] + Cob(II)alamin [extracellular] + H2O [cytosol] => ADP [cytosol] + Cob(II)alamin [cytosol] + H+ [cytosol] + phosphate [cytosol] | several | - | (0000000.0.peg.1016 and 0000000.0.peg.1017 and 0000000.0.peg.1018 and 0000000.0.peg.106 and 0000000.0.peg.4189 and 0000000.0.peg.4190) or (0000000.0.peg.1016 and 0000000.0.peg.1017 and 0000000.0.peg.1018 and 0000000.0.peg.106 and 0000000.0.peg.4189 and 0000000.0.peg.4190 and 0000000.0.peg.4191 and 0000000.0.peg.5670) or (0000000.0.peg.4189 and 0000000.0.peg.4190 and 0000000.0.peg.4191) | -
CD2abc1: cadmium transport out via ABC system | ATP [cytosol] + Cadmium [cytosol] + H2O [cytosol] => ADP [cytosol] + Cadmium [extracellular] + H+ [cytosol] + phosphate [cytosol] | several | 3.6.3.3, 3.6.3.46 | 0000000.0.peg.1680 or 0000000.0.peg.1942 or 0000000.0.peg.4737 or 0000000.0.peg.5230 | -
CELLBabc: Cellobiose transport via ATP transporter | ATP [cytosol] + cellobiose [extracellular] + H2O [cytosol] => ADP [cytosol] + cellobiose [cytosol] + H+ [cytosol] + phosphate [cytosol] | several | - | - | -
DALAt2r: D-alanine transport via proton symport | D-alanine [extracellular] + H+ [extracellular] <=> D-alanine [cytosol] + H+ [cytosol] | several | 2.7.1.107 | 0000000.0.peg.1809 or 0000000.0.peg.4889 | -
FE2abc: iron (II) transport via ABC system | ATP [cytosol] + Fe2+ [extracellular] + H2O [cytosol] => ADP [cytosol] + Fe2+ [cytosol] + H+ [cytosol] + phosphate [cytosol] | several | - | 0000000.0.peg.2268 or 0000000.0.peg.3004 or 0000000.0.peg.5001 or 0000000.0.peg.888 | -
FE3abc: iron (III) transport via ABC system | ATP [cytosol] + Fe3+ [extracellular] + H2O [cytosol] => ADP [cytosol] + Fe3+ [cytosol] + H+ [cytosol] + phosphate [cytosol] | several | 3.6.3.30 | - | -
FRUpts: D-fructose transport via PEP:Pyr PTS | D-Fructose [extracellular] + Phosphoenolpyruvate [cytosol] => D-Fructose 1-phosphate [cytosol] + pyruvate [cytosol] | several | - | 0000000.0.peg.1837 or 0000000.0.peg.1837 or 0000000.0.peg.1837 or 0000000.0.peg.3789 or 0000000.0.peg.3789 or 0000000.0.peg.3789 or 0000000.0.peg.4821 or 0000000.0.peg.4821 or 0000000.0.peg.4821 or 0000000.0.peg.641 or 0000000.0.peg.641 or 0000000.0.peg.641 | -
FUMt2r: fumarate reversible transport via symport | Fumarate [extracellular] + H+ [extracellular] <=> Fumarate [cytosol] + H+ [cytosol] | several | - | (0000000.0.peg.1906 and 0000000.0.peg.3028) or 0000000.0.peg.2293 or 0000000.0.peg.4963 | -
GALabc: D-galactose transport via ABC system | ATP [cytosol] + D-Galactose [extracellular] + H2O [cytosol] => ADP [cytosol] + D-Galactose [cytosol] + H+ [cytosol] + phosphate [cytosol] | several | 3.6.3.17 | (0000000.0.peg.3720 and 0000000.0.peg.3721) or (0000000.0.peg.710 and 0000000.0.peg.711) | -
GLCabc: D-glucose transport via ABC system | ATP [cytosol] + D-glucose [extracellular] + H2O [cytosol] => ADP [cytosol] + D-glucose [cytosol] + H+ [cytosol] + phosphate [cytosol] | several | 3.6.3.17 | (0000000.0.peg.1131 and 0000000.0.peg.1132) or (0000000.0.peg.1131 and 0000000.0.peg.1132 and 0000000.0.peg.5085 and 0000000.0.peg.5854 and 0000000.0.peg.961) or (0000000.0.peg.1131 and 0000000.0.peg.5854 and 0000000.0.peg.5855 and 0000000.0.peg.961) or 0000000.0.peg.1305 or 0000000.0.peg.2344 or 0000000.0.peg.3079 or 0000000.0.peg.4378 or (0000000.0.peg.5085 and 0000000.0.peg.5854) or (0000000.0.peg.5854 and 0000000.0.peg.5855) | -
GLCpts: D-glucose transport via PEP:Pyr PTS | D-glucose [extracellular] + Phosphoenolpyruvate [cytosol] => D-Glucose 6-phosphate [cytosol] + pyruvate [cytosol] | several | - | 0000000.0.peg.115 or 0000000.0.peg.115 or (0000000.0.peg.115 and 0000000.0.peg.1526) or (0000000.0.peg.115 and 0000000.0.peg.1526) or (0000000.0.peg.115 and 0000000.0.peg.4579) or (0000000.0.peg.115 and 0000000.0.peg.4579) or (0000000.0.peg.115 and 0000000.0.peg.5660) or (0000000.0.peg.115 and 0000000.0.peg.5660) or (0000000.0.peg.115 and 0000000.0.peg.5660) or (0000000.0.peg.115 and 0000000.0.peg.5660) or (0000000.0.peg.1526 and 0000000.0.peg.5660) or (0000000.0.peg.1526 and 0000000.0.peg.5660) or 0000000.0.peg.2092 or (0000000.0.peg.4579 and 0000000.0.peg.5660) or (0000000.0.peg.4579 and 0000000.0.peg.5660) or 0000000.0.peg.5348 or 0000000.0.peg.5660 or 0000000.0.peg.5660 | -
GLUt2r: L-glutamate transport via proton symport, reversible | L-glutamate(1-) [extracellular] + H+ [extracellular] <=> L-glutamate(1-) [cytosol] + H+ [cytosol] | several | - | - | -
GLYC3Pabc: sn-Glycerol 3-phosphate transport via ABC system | ATP [cytosol] + Glycerol 3-phosphate [extracellular] + H2O [cytosol] => ADP [cytosol] + Glycerol 3-phosphate [cytosol] + H+ [cytosol] + phosphate [cytosol] | several | 3.6.3.20 | 0000000.0.peg.1866 or (0000000.0.peg.2309 and 0000000.0.peg.2310) or 0000000.0.peg.2347 or (0000000.0.peg.3044 and 0000000.0.peg.3045) or 0000000.0.peg.3082 or 0000000.0.peg.4923 | -
GLYCYSabc: Gly-Cys ABC transporter | ATP [cytosol] + Gly-Cys [extracellular] + H2O [cytosol] => ADP [cytosol] + Gly-Cys [cytosol] + H+ [cytosol] + phosphate [cytosol] | several | - | (0000000.0.peg.2006 and 0000000.0.peg.2007 and 0000000.0.peg.2008 and 0000000.0.peg.2009) or (0000000.0.peg.5431 and 0000000.0.peg.5432 and 0000000.0.peg.5433 and 0000000.0.peg.5434) | -
GLYTYRabc: Glycyl-L-tyrosine transport via ABC system | ATP [cytosol] + Glycyl-L-tyrosine [extracellular] + H2O [cytosol] => ADP [cytosol] + Glycyl-L-tyrosine [cytosol] + H+ [cytosol] + phosphate [cytosol] | several | - | (0000000.0.peg.2006 and 0000000.0.peg.2007 and 0000000.0.peg.2008 and 0000000.0.peg.2009) or (0000000.0.peg.5431 and 0000000.0.peg.5432 and 0000000.0.peg.5433 and 0000000.0.peg.5434) | -
HISt2r: L-histidine reversible transport via proton symport | H+ [extracellular] + L-histidine [extracellular] <=> H+ [cytosol] + L-histidine [cytosol] | several | - | - | -
ILEabc: L-isoleucine transport via ABC system | ATP [cytosol] + H2O [cytosol] + L-isoleucine [extracellular] => ADP [cytosol] + H+ [cytosol] + L-isoleucine [cytosol] + phosphate [cytosol] | several | - | (0000000.0.peg.3752 and 0000000.0.peg.3753 and 0000000.0.peg.3754 and 0000000.0.peg.3755) or (0000000.0.peg.676 and 0000000.0.peg.677 and 0000000.0.peg.678 and 0000000.0.peg.679) | -
ILEt2r: L-isoleucine reversible transport via proton symport | H+ [extracellular] + L-isoleucine [extracellular] <=> H+ [cytosol] + L-isoleucine [cytosol] | several | - | 0000000.0.peg.2238 or 0000000.0.peg.2306 or 0000000.0.peg.2975 or 0000000.0.peg.3041 | -
LCTSabc: lactose transport via ABC system (import) | ATP [cytosol] + H2O [cytosol] + Lactose [extracellular] => ADP [cytosol] + H+ [cytosol] + Lactose [cytosol] + phosphate [cytosol] | several | - | - | -
LEUabc: L-leucine transport via ABC system | ATP [cytosol] + H2O [cytosol] + L-leucine [extracellular] => ADP [cytosol] + H+ [cytosol] + L-leucine [cytosol] + phosphate [cytosol] | several | - | (0000000.0.peg.3752 and 0000000.0.peg.3753 and 0000000.0.peg.3754 and 0000000.0.peg.3755) or (0000000.0.peg.676 and 0000000.0.peg.677 and 0000000.0.peg.678 and 0000000.0.peg.679) | -
LEUt2r: L-leucine reversible transport via proton symport | H+ [extracellular] + L-leucine [extracellular] <=> H+ [cytosol] + L-leucine [cytosol] | several | - | 0000000.0.peg.2238 or 0000000.0.peg.2306 or 0000000.0.peg.2975 or 0000000.0.peg.3041 | -
MALTHXabc: maltohexaose transport via ABC system | ATP [cytosol] + H2O [cytosol] + Maltohexaose [extracellular] => ADP [cytosol] + H+ [cytosol] + Maltohexaose [cytosol] + phosphate [cytosol] | several | - | 0000000.0.peg.1838 or (0000000.0.peg.1933 and 0000000.0.peg.1934 and 0000000.0.peg.1935) or 0000000.0.peg.2312 or (0000000.0.peg.2344 and 0000000.0.peg.2346) or 0000000.0.peg.3047 or (0000000.0.peg.3079 and 0000000.0.peg.3081) or 0000000.0.peg.4822 or (0000000.0.peg.5237 and 0000000.0.peg.5238 and 0000000.0.peg.5239) | -
MALTTRabc: Maltotriose transport via ABC system | ATP [cytosol] + H2O [cytosol] + maltotriose [extracellular] => ADP [cytosol] + H+ [cytosol] + maltotriose [cytosol] + phosphate [cytosol] | several | 3.6.3 | 0000000.0.peg.1838 or (0000000.0.peg.1933 and 0000000.0.peg.1934 and 0000000.0.peg.1935) or 0000000.0.peg.2312 or (0000000.0.peg.2344 and 0000000.0.peg.2346) or 0000000.0.peg.3047 or (0000000.0.peg.3079 and 0000000.0.peg.3081) or 0000000.0.peg.4822 or (0000000.0.peg.5237 and 0000000.0.peg.5238 and 0000000.0.peg.5239) | -
MALTabc: maltose transport via ABC system | ATP [cytosol] + H2O [cytosol] + Maltose [extracellular] => ADP [cytosol] + H+ [cytosol] + Maltose [cytosol] + phosphate [cytosol] | several | 3.6.3.19 | (0000000.0.peg.1131 and 0000000.0.peg.1132) or (0000000.0.peg.1131 and 0000000.0.peg.1132 and 0000000.0.peg.5085 and 0000000.0.peg.5854 and 0000000.0.peg.961) or (0000000.0.peg.1131 and 0000000.0.peg.5854 and 0000000.0.peg.5855 and 0000000.0.peg.961) or 0000000.0.peg.1305 or 0000000.0.peg.1838 or (0000000.0.peg.1933 and 0000000.0.peg.1934 and 0000000.0.peg.1935) or (0000000.0.peg.1933 and 0000000.0.peg.1934 and 0000000.0.peg.2344 and 0000000.0.peg.2346 and 0000000.0.peg.5238 and 0000000.0.peg.5239) or (0000000.0.peg.1933 and 0000000.0.peg.1934 and 0000000.0.peg.3079 and 0000000.0.peg.3081 and 0000000.0.peg.5237 and 0000000.0.peg.5238 and 0000000.0.peg.5239) or (0000000.0.peg.1935 and 0000000.0.peg.5237 and 0000000.0.peg.5238 and 0000000.0.peg.5239) or 0000000.0.peg.2312 or 0000000.0.peg.2344 or 0000000.0.peg.3047 or 0000000.0.peg.3079 or 0000000.0.peg.4378 or 0000000.0.peg.4822 or (0000000.0.peg.5085 and 0000000.0.peg.5854) or (0000000.0.peg.5854 and 0000000.0.peg.5855) | -
MALTpts: maltose transport via PEP:Pyr PTS | Maltose [extracellular] + Phosphoenolpyruvate [cytosol] => Maltose 6-phosphate [cytosol] + pyruvate [cytosol] | several | - | (0000000.0.peg.1688 and 0000000.0.peg.1689 and 0000000.0.peg.2092) or (0000000.0.peg.1688 and 0000000.0.peg.1689 and 0000000.0.peg.2092 and 0000000.0.peg.358 and 0000000.0.peg.4070 and 0000000.0.peg.4745 and 0000000.0.peg.4746 and 0000000.0.peg.5348) or (0000000.0.peg.1688 and 0000000.0.peg.1689 and 0000000.0.peg.5348) or (0000000.0.peg.4745 and 0000000.0.peg.4746 and 0000000.0.peg.5348) | -
MANTRabc: mannotriose transport via ABC transporter | ATP [cytosol] + H2O [cytosol] + mannotriose (beta-1,4) [extracellular] => ADP [cytosol] + H+ [cytosol] + mannotriose (beta-1,4) [cytosol] + phosphate [cytosol] | several | - | - | -
MANabc: mannose transport via ABC transporter | ATP [cytosol] + H2O [cytosol] + D-Mannose [extracellular] => ADP [cytosol] + H+ [cytosol] + D-Mannose [cytosol] + phosphate [cytosol] | several | - | - | -
METDabc: D-methionine transport via ABC system | ATP [cytosol] + H2O [cytosol] + D-Methionine [extracellular] => ADP [cytosol] + H+ [cytosol] + D-Methionine [cytosol] + phosphate [cytosol] | several | - | (0000000.0.peg.1532 and 0000000.0.peg.1534) or (0000000.0.peg.1532 and 0000000.0.peg.1534 and 0000000.0.peg.3756 and 0000000.0.peg.4585 and 0000000.0.peg.4587 and 0000000.0.peg.675) | -
METSOX1abc: L-methionine S-oxide transport via ABC system | ATP [cytosol] + H2O [cytosol] + L-Methionine Sulfoxide [extracellular] => ADP [cytosol] + H+ [cytosol] + L-Methionine Sulfoxide [cytosol] + phosphate [cytosol] | several | - | (0000000.0.peg.1532 and 0000000.0.peg.1534) or (0000000.0.peg.1532 and 0000000.0.peg.1534 and 0000000.0.peg.3756 and 0000000.0.peg.4585 and 0000000.0.peg.4587 and 0000000.0.peg.675) | -
METSOX2abc: L-methionine R-oxide transport via ABC system | ATP [cytosol] + H2O [cytosol] + L-methionine-R-sulfoxide [extracellular] => ADP [cytosol] + H+ [cytosol] + L-methionine-R-sulfoxide [cytosol] + phosphate [cytosol] | several | - | (0000000.0.peg.1532 and 0000000.0.peg.1534) or (0000000.0.peg.1532 and 0000000.0.peg.1534 and 0000000.0.peg.3756 and 0000000.0.peg.4585 and 0000000.0.peg.4587 and 0000000.0.peg.675) | -
METabc: L-methionine transport via ABC system | ATP [cytosol] + H2O [cytosol] + L-methionine [extracellular] => ADP [cytosol] + H+ [cytosol] + L-methionine [cytosol] + phosphate [cytosol] | several | - | (0000000.0.peg.1532 and 0000000.0.peg.1534) or (0000000.0.peg.1532 and 0000000.0.peg.1534 and 0000000.0.peg.3756 and 0000000.0.peg.4585 and 0000000.0.peg.4587 and 0000000.0.peg.675) | -
MNabc: manganese transport via ABC system | ATP [cytosol] + H2O [cytosol] + Mn2+ [extracellular] => ADP [cytosol] + H+ [cytosol] + Mn2+ [cytosol] + phosphate [cytosol] | several | 3.6.3.35 | - | -
PHEt2r: L-phenylalanine reversible transport via proton symport | H+ [extracellular] + L-phenylalanine [extracellular] <=> H+ [cytosol] + L-phenylalanine [cytosol] | several | - | - | -
PIabc: phosphate transport via ABC system | ATP [cytosol] + H2O [cytosol] + phosphate [extracellular] => ADP [cytosol] + H+ [cytosol] + 2 phosphate [cytosol] | several | 3.6.3.27 | (0000000.0.peg.100 and 0000000.0.peg.101 and 0000000.0.peg.98 and 0000000.0.peg.99) or (0000000.0.peg.5675 and 0000000.0.peg.5676 and 0000000.0.peg.5677 and 0000000.0.peg.5678) | -
PIt7: phosphate transport in/out via three Na+ symporter | 3 Sodium [extracellular] + phosphate [extracellular] <=> 3 Sodium [cytosol] + phosphate [cytosol] | several | - | 0000000.0.peg.102 or 0000000.0.peg.5674 | -
PTRCabc: Putrescine-ABC transport | ATP [cytosol] + H2O [cytosol] + Putrescine [extracellular] => ADP [cytosol] + H+ [cytosol] + phosphate [cytosol] + Putrescine [cytosol] | several | 3.6.3.31 | (0000000.0.peg.1246 and 0000000.0.peg.1247 and 0000000.0.peg.1248 and 0000000.0.peg.1249) or (0000000.0.peg.4319 and 0000000.0.peg.4320 and 0000000.0.peg.4321 and 0000000.0.peg.4322) | -
RIBabc: D-ribose transport via ABC system | ATP [cytosol] + H2O [cytosol] + D-ribose [extracellular] => ADP [cytosol] + H+ [cytosol] + phosphate [cytosol] + D-ribose [cytosol] | several | 3.6.3.17 | 0000000.0.peg.1041 or 0000000.0.peg.2103 or (0000000.0.peg.2125 and 0000000.0.peg.2126 and 0000000.0.peg.2127) or 0000000.0.peg.4214 or (0000000.0.peg.5312 and 0000000.0.peg.5313 and 0000000.0.peg.5314) or 0000000.0.peg.5337 | -
RMNt2_1: L-rhamnose transport via proton symport (2 per proton) | H+ [extracellular] + 2 L-Rhamnose [extracellular] <=> H+ [cytosol] + 2 L-Rhamnose [cytosol] | several | - | - | -
SALCpts: salicin transport via PEP:Pyr PTS | Phosphoenolpyruvate [cytosol] + Salicin [extracellular] => pyruvate [cytosol] + Salicin 6-phosphate [cytosol] | several | - | 0000000.0.peg.1692 or 0000000.0.peg.1692 or 0000000.0.peg.1692 or 0000000.0.peg.2187 or 0000000.0.peg.2187 or 0000000.0.peg.2187 or 0000000.0.peg.238 or 0000000.0.peg.238 or 0000000.0.peg.238 or 0000000.0.peg.4749 or 0000000.0.peg.4749 or 0000000.0.peg.4749 or 0000000.0.peg.5127 or 0000000.0.peg.5127 or 0000000.0.peg.5127 or 0000000.0.peg.5536 or 0000000.0.peg.5536 or 0000000.0.peg.5536 | -
SERt2r: L-serine reversible transport via proton symport | H+ [extracellular] + L-serine [extracellular] <=> H+ [cytosol] + L-serine [cytosol] | several | - | - | -
SO4t2: sulfate transport in via proton symport | H+ [extracellular] + sulfate [extracellular] <=> H+ [cytosol] + sulfate [cytosol] | several | - | - | -
SPMDabc: spermidine transport via ABC system | ATP [cytosol] + H2O [cytosol] + Spermidine [extracellular] => ADP [cytosol] + H+ [cytosol] + phosphate [cytosol] + Spermidine [cytosol] | several | 3.6.3.31 | (0000000.0.peg.1246 and 0000000.0.peg.1247 and 0000000.0.peg.1248 and 0000000.0.peg.1249) or (0000000.0.peg.4319 and 0000000.0.peg.4320 and 0000000.0.peg.4321 and 0000000.0.peg.4322) | -
SUCpts: sucrose transport via PEP:Pyr PTS | Phosphoenolpyruvate [cytosol] + Sucrose [extracellular] => pyruvate [cytosol] + Sucrose 6-phosphate [cytosol] | several | 2.7.1.69 | 0000000.0.peg.1393 or 0000000.0.peg.1393 or 0000000.0.peg.2078 or 0000000.0.peg.2078 or (0000000.0.peg.2116 and 0000000.0.peg.5362) or 0000000.0.peg.4446 or 0000000.0.peg.4446 or 0000000.0.peg.5323 or 0000000.0.peg.5323 | -
TAURabc: taurine transport via ABC system | ATP [cytosol] + H2O [cytosol] + Taurine [extracellular] => ADP [cytosol] + H+ [cytosol] + phosphate [cytosol] + Taurine [cytosol] | several | 3.6.3.36 | 0000000.0.peg.367 or 0000000.0.peg.4060 | -
THRt2r: L-threonine reversible transport via proton symport | H+ [extracellular] + L-threonine [extracellular] <=> H+ [cytosol] + L-threonine [cytosol] | several | - | - | -
TREabc: trehalose  transport via ABC system | ATP [cytosol] + H2O [cytosol] + Trehalose [extracellular] => ADP [cytosol] + H+ [cytosol] + phosphate [cytosol] + Trehalose [cytosol] | several | - | - | -
TRPt2r: L-tryptophan reversible transport via proton symport | H+ [extracellular] + L-tryptophan [extracellular] <=> H+ [cytosol] + L-tryptophan [cytosol] | several | - | - | -
TYRt2r: L-tyrosine reversible transport via proton symport | H+ [extracellular] + L-tyrosine [extracellular] <=> H+ [cytosol] + L-tyrosine [cytosol] | several | - | - | -
VALabc: L-valine transport via ABC system | ATP [cytosol] + H2O [cytosol] + L-valine [extracellular] => ADP [cytosol] + H+ [cytosol] + phosphate [cytosol] + L-valine [cytosol] | several | - | (0000000.0.peg.3752 and 0000000.0.peg.3753 and 0000000.0.peg.3754 and 0000000.0.peg.3755) or (0000000.0.peg.676 and 0000000.0.peg.677 and 0000000.0.peg.678 and 0000000.0.peg.679) | -
VALt2r: L-valine reversible transport via proton symport | H+ [extracellular] + L-valine [extracellular] <=> H+ [cytosol] + L-valine [cytosol] | several | - | 0000000.0.peg.2238 or 0000000.0.peg.2306 or 0000000.0.peg.2975 or 0000000.0.peg.3041 | -
ZNabc: zinc transport via ABC system | ATP [cytosol] + H2O [cytosol] + Zinc [extracellular] => ADP [cytosol] + H+ [cytosol] + phosphate [cytosol] + Zinc [cytosol] | several | 3.6.3.5 | (0000000.0.peg.2162 and 0000000.0.peg.2163 and 0000000.0.peg.2164) or (0000000.0.peg.5107 and 0000000.0.peg.5108 and 0000000.0.peg.5109) | -
Cuabc: Copper transport via ABC system | ATP [cytosol] + Cu2+ [extracellular] + H2O [cytosol] => ADP [cytosol] + Cu2+ [cytosol] + H+ [cytosol] + phosphate [cytosol] | several | 3.6.3.4 | 0000000.0.peg.1680 or 0000000.0.peg.1942 or 0000000.0.peg.4737 or 0000000.0.peg.5230 | -
Cut1: Copper export via ATPase | ATP [cytosol] + Cu2+ [cytosol] + H2O [cytosol] => ADP [cytosol] + Cu2+ [extracellular] + H+ [cytosol] + phosphate [cytosol] | several | 3.6.3, 3.6.3.4 | 0000000.0.peg.1680 or 0000000.0.peg.1942 or 0000000.0.peg.4737 or 0000000.0.peg.5230 | -
MG2abc: magnesium transport via ABC system | ATP [cytosol] + H2O [cytosol] + magnesium [extracellular] => ADP [cytosol] + H+ [cytosol] + magnesium [cytosol] + phosphate [cytosol] | several | 3.6.3.2 | - | -
MGt5: magnesium transport in/out via permease (no H+) | magnesium [cytosol] <=> magnesium [extracellular] | several | - | 0000000.0.peg.1524 or 0000000.0.peg.4577 | -